# Biosynthesis of secondary metabolites - Dinoroseobacter shibae (part 3 of 3)
KEGG pathway dsh01110
Organism: Dinoroseobacter shibae (Prokaryotes > Bacteria > Alphaproteobacteria > Dinoroseobacter)
The steps and any description are KEGG's general ones. This genome's genes are matched to them by orthology.

[Further reactions]
- L-Ornithine <=> L-Proline. L-Ornithine <=> L-Proline + Ammonia (R00671, EC 4.3.1.12). Catalysed by ornithine cyclodeaminase: Dshi_2310.
- sn-Glycerol 3-phosphate <=> Glycerone phosphate. sn-Glycerol 3-phosphate + NAD+ <=> Glycerone phosphate + NADH + H+ (R00842, EC 1.1.1.94). Catalysed by glycerol-3-phosphate dehydrogenase (NAD(P)+): gpsA (Dshi_3414), gpsA (Dshi_3830).
- sn-Glycerol 3-phosphate <=> Glycerone phosphate. sn-Glycerol 3-phosphate + NADP+ <=> Glycerone phosphate + NADPH + H+ (R00844, EC 1.1.1.94). Catalysed by glycerol-3-phosphate dehydrogenase (NAD(P)+): gpsA.
- sn-Glycerol 3-phosphate <=> Glycerone phosphate. sn-Glycerol 3-phosphate + FAD <=> Glycerone phosphate + FADH2 (R00848, EC 1.1.5.3). Catalysed by glycerol-3-phosphate dehydrogenase: glpD (Dshi_0630).
- sn-Glycerol 3-phosphate <=> 1-Acyl-sn-glycerol 3-phosphate. sn-Glycerol 3-phosphate + Acyl-CoA <=> 1-Acyl-sn-glycerol 3-phosphate + CoA (R00851, EC 2.3.1.15). Catalysed by glycerol-3-phosphate O-acyltransferase: Dshi_2854.
- sn-Glycerol 3-phosphate <=> 1-Acyl-sn-glycerol 3-phosphate. Acyl phosphate + sn-Glycerol 3-phosphate <=> 1-Acyl-sn-glycerol 3-phosphate + Orthophosphate (R12241, EC 2.3.1.275). Catalysed by acyl phosphate:glycerol-3-phosphate acyltransferase: Dshi_3095.
- D-Ribulose 5-phosphate <=> D-Xylulose 5-phosphate (R01529, EC 5.1.3.1). Catalysed by ribulose-phosphate 3-epimerase: rpe (Dshi_3006).
- 2-Polyprenyl-6-methoxyphenol <=> 2-Polyprenyl-6-methoxy-1,4-benzoquinone. 2-Polyprenyl-6-methoxyphenol + Oxygen <=> 2-Polyprenyl-6-methoxy-1,4-benzoquinone + H2O (R08773, EC 1.14.13.-). Catalysed by 2-octaprenyl-6-methoxyphenol hydroxylase: ubiH, Dshi_2392.
- 2-Polyprenyl-6-methoxy-1,4-benzoquinone <=> 2-Polyprenyl-3-methyl-6-methoxy-1,4-benzoquinone. 2-Polyprenyl-6-methoxy-1,4-benzoquinone + S-Adenosyl-L-methionine <=> 2-Polyprenyl-3-methyl-6-methoxy-1,4-benzoquinone + S-Adenosyl-L-homocysteine (R08774). Catalysed by demethylmenaquinone methyltransferase / 2-methoxy-6-polyprenyl-1,4-benzoquinol methylase: ubiE.
- D-Fructose 6-phosphate <=> D-Fructose 1,6-bisphosphate. ATP + D-Fructose 6-phosphate <=> ADP + D-Fructose 1,6-bisphosphate (R00756, EC 2.7.1.11). Catalysed by 6-phosphofructokinase 2: Dshi_1621.
- D-Fructose 1,6-bisphosphate <=> Glycerone phosphate + D-Glyceraldehyde 3-phosphate (R01068, EC 4.1.2.13). Catalysed by fructose-bisphosphate aldolase, class I: fda (Dshi_2156); fructose-bisphosphate aldolase, class II: fbaA (Dshi_1266).
- D-Glyceraldehyde 3-phosphate <=> Glycerone phosphate (R01015, EC 5.3.1.1). Catalysed by triosephosphate isomerase (TIM): tpiA (Dshi_2078).
- D-Glyceraldehyde 3-phosphate <=> 3-Phospho-D-glyceroyl phosphate. D-Glyceraldehyde 3-phosphate + Orthophosphate + NAD+ <=> 3-Phospho-D-glyceroyl phosphate + NADH + H+ (R01061, EC 1.2.1.12). Catalysed by glyceraldehyde 3-phosphate dehydrogenase (phosphorylating): gap2 (Dshi_1740), gap1 (Dshi_1742), gap3 (Dshi_2685).
- D-Glyceraldehyde 3-phosphate + D-Fructose 6-phosphate <=> D-Erythrose 4-phosphate + D-Xylulose 5-phosphate. D-Fructose 6-phosphate + D-Glyceraldehyde 3-phosphate <=> D-Erythrose 4-phosphate + D-Xylulose 5-phosphate (R01067, EC 2.2.1.1). Catalysed by transketolase: tktA (Dshi_1738).
- D-Glyceraldehyde 3-phosphate + Sedoheptulose 7-phosphate <=> D-Xylulose 5-phosphate + D-Ribose 5-phosphate. Sedoheptulose 7-phosphate + D-Glyceraldehyde 3-phosphate <=> D-Ribose 5-phosphate + D-Xylulose 5-phosphate (R01641, EC 2.2.1.1). Catalysed by transketolase: tktA.
- D-Ribose 5-phosphate <=> 5-Phospho-alpha-D-ribose 1-diphosphate. ATP + D-Ribose 5-phosphate <=> AMP + 5-Phospho-alpha-D-ribose 1-diphosphate (R01049, EC 2.7.6.1). Catalysed by ribose-phosphate pyrophosphokinase: prs (Dshi_2931).
- D-Ribose 5-phosphate <=> D-Ribulose 5-phosphate (R01056, EC 5.3.1.6). Catalysed by ribose 5-phosphate isomerase A: rpiA (Dshi_2738).
- D-Glyceraldehyde 3-phosphate + Sedoheptulose 7-phosphate <=> D-Erythrose 4-phosphate + D-Fructose 6-phosphate. Sedoheptulose 7-phosphate + D-Glyceraldehyde 3-phosphate <=> D-Erythrose 4-phosphate + D-Fructose 6-phosphate (R08575, EC 2.2.1.2). Catalysed by transaldolase: tal (Dshi_1927).
- D-Fructose 6-phosphate <=> D-Fructose 1,6-bisphosphate. D-Fructose 1,6-bisphosphate + H2O <=> D-Fructose 6-phosphate + Orthophosphate (R00762, EC 3.1.3.11). Catalysed by fructose-1,6-bisphosphatase II / sedoheptulose-1,7-bisphosphatase: glpX (Dshi_2274).
- 2-Oxoadipate <=> Glutaryl-CoA. 2-Oxoadipate + CoA + NAD+ <=> Glutaryl-CoA + CO2 + NADH + H+ (R01933, EC 1.2.1.-). Catalysed by dihydrolipoyl dehydrogenase: lpdV, lpdA, lpd; 2-oxoglutarate dehydrogenase E2 component (dihydrolipoamide succinyltransferase): sucB.
- Glutaryl-CoA <=> Crotonoyl-CoA. Glutaryl-CoA + Electron-transferring flavoprotein <=> Crotonoyl-CoA + Reduced electron-transferring flavoprotein + CO2 (R02488, EC 1.3.8.6). Catalysed by glutaryl-CoA dehydrogenase: Dshi_2357.
- Indole <=> L-Tryptophan. L-Serine + Indole <=> L-Tryptophan + H2O (R00674, EC 4.2.1.20). Catalysed by tryptophan synthase alpha chain: trpA; tryptophan synthase beta chain: trpB.
- Shikimate <=> 3-Dehydroshikimate. Shikimate + PQQ <=> 3-Dehydroshikimate + PQQH2 (R02415, EC 1.1.5.8). Catalysed by quinate dehydrogenase (quinone): Dshi_2294.
- L-Arginine <=> Urea + L-Ornithine. L-Arginine + H2O <=> L-Ornithine + Urea (R00551, EC 3.5.3.1). Catalysed by arginase: Dshi_2309.
- L-Arginine <=> L-Citrulline. L-Arginine + H2O <=> L-Citrulline + Ammonia (R00552, EC 3.5.3.6). Catalysed by arginine deiminase: arcA (Dshi_0432).
- Agmatine <=> Putrescine. Agmatine + H2O <=> Putrescine + Urea (R01157, EC 3.5.3.11). Catalysed by agmatinase: speB (Dshi_1735).
- Propanoyl-CoA <=> (S)-Methylmalonyl-CoA. ATP + Propanoyl-CoA + HCO3- <=> ADP + Orthophosphate + (S)-Methylmalonyl-CoA (R01859, EC 6.4.1.3). Catalysed by propionyl-CoA carboxylase alpha subunit: pccA (Dshi_0723); propionyl-CoA carboxylase beta subunit: pccB (Dshi_0718).
- Prephenate <=> 3-(4-Hydroxyphenyl)pyruvate. Prephenate + NAD+ <=> 3-(4-Hydroxyphenyl)pyruvate + CO2 + NADH + H+ (R01728, EC 1.3.1.12). Catalysed by cyclohexadieny/prephenate dehydrogenase: tyrC.
- Isocitrate <=> Oxalosuccinate. Isocitrate + NADP+ <=> Oxalosuccinate + NADPH + H+ (R01899, EC 1.1.1.42). Catalysed by isocitrate dehydrogenase: icd (Dshi_1986).
- Oxalosuccinate <=> 2-Oxoglutarate. Oxalosuccinate <=> 2-Oxoglutarate + CO2 (R00268, EC 1.1.1.42). Catalysed by isocitrate dehydrogenase: icd.
- (S)-Malate <=> Fumarate. (S)-Malate <=> Fumarate + H2O (R01082, EC 4.2.1.2). Catalysed by fumarate hydratase, class I: Dshi_1426; fumarate hydratase, class II: fumC (Dshi_2334).
- D-Glucose 1-phosphate <=> alpha-D-Glucose 6-phosphate (R00959, EC 5.4.2.2). Catalysed by phosphoglucomutase: pgm (Dshi_2020).
- alpha-D-Glucose 6-phosphate <=> beta-D-Glucose 6-phosphate (R02739, EC 5.3.1.9). Catalysed by glucose-6-phosphate isomerase: pgi (Dshi_1682).
- beta-D-Glucose 6-phosphate <=> D-Glucono-1,5-lactone 6-phosphate. beta-D-Glucose 6-phosphate + NADP+ <=> D-Glucono-1,5-lactone 6-phosphate + NADPH + H+ (R02736, EC 1.1.1.363, 1.1.1.49). Catalysed by glucose-6-phosphate 1-dehydrogenase: zwf (Dshi_1684).
- D-Glucono-1,5-lactone 6-phosphate <=> 6-Phospho-D-gluconate. D-Glucono-1,5-lactone 6-phosphate + H2O <=> 6-Phospho-D-gluconate (R02035, EC 3.1.1.31). Catalysed by 6-phosphogluconolactonase: Dshi_1683.
- beta-D-Glucose 6-phosphate <=> D-Glucono-1,5-lactone 6-phosphate. beta-D-Glucose 6-phosphate + NAD+ <=> D-Glucono-1,5-lactone 6-phosphate + NADH + H+ (R10907, EC 1.1.1.363). Catalysed by glucose-6-phosphate 1-dehydrogenase: zwf.
- alpha-D-Glucose 6-phosphate <=> beta-D-Fructose 6-phosphate (R02740, EC 5.3.1.9). Catalysed by glucose-6-phosphate isomerase: pgi.
- alpha-D-Glucose 6-phosphate <=> D-Fructose 6-phosphate (R13199, EC 5.3.1.9). Catalysed by glucose-6-phosphate isomerase: pgi.
- D-Glucose 1-phosphate <=> D-Glucose 6-phosphate (R08639, EC 5.4.2.2). Catalysed by phosphoglucomutase: pgm.
- D-Glucose 6-phosphate <=> D-Glucose. ATP + D-Glucose <=> ADP + D-Glucose 6-phosphate (R00299, EC 2.7.1.2). Catalysed by glucokinase: glk (Dshi_1655).
- D-Glucose 6-phosphate <=> D-Fructose 6-phosphate (R00771, EC 5.3.1.9). Catalysed by glucose-6-phosphate isomerase: pgi.
- 1D-myo-Inositol 3-phosphate <=> myo-Inositol. 1D-myo-Inositol 3-phosphate + H2O <=> myo-Inositol + Orthophosphate (R01187, EC 3.1.3.25). Catalysed by myo-inositol-1(or 4)-monophosphatase: suhB2 (Dshi_0063), suhB1 (Dshi_1199).
- myo-Inositol <=> 2,4,6/3,5-Pentahydroxycyclohexanone. myo-Inositol + NAD+ <=> 2,4,6/3,5-Pentahydroxycyclohexanone + NADH + H+ (R01183, EC 1.1.1.18). Catalysed by myo-inositol 2-dehydrogenase / D-chiro-inositol 1-dehydrogenase: idhA (Dshi_1265), Dshi_2759.
- 1-Hydroxy-1,2-dihydrolycopene <=> 3,4-Dihydroanhydrorhodovibrin. 1-Hydroxy-1,2-dihydrolycopene + S-Adenosyl-L-methionine <=> 3,4-Dihydroanhydrorhodovibrin + S-Adenosyl-L-homocysteine (R07527, EC 2.1.1.210). Catalysed by demethylspheroidene O-methyltransferase: crtF.
- 3,4-Dihydroanhydrorhodovibrin <=> 3',4'-Dihydrorhodovibrin. 3,4-Dihydroanhydrorhodovibrin + H2O <=> 3',4'-Dihydrorhodovibrin (R07528, EC 4.2.1.131). Catalysed by carotenoid 1,2-hydratase: crtC.
- 3',4'-Dihydrorhodovibrin <=> 3,4,3',4'-Tetrahydrospirilloxanthin. 3',4'-Dihydrorhodovibrin + S-Adenosyl-L-methionine <=> 3,4,3',4'-Tetrahydrospirilloxanthin + S-Adenosyl-L-homocysteine (R07529, EC 2.1.1.210). Catalysed by demethylspheroidene O-methyltransferase: crtF.
- Spirilloxanthin <=> 2-Ketospirilloxanthin. Spirilloxanthin + 2 Oxygen + 4 Reduced ferredoxin + 4 H+ <=> 2-Ketospirilloxanthin + 3 H2O + 4 Oxidized ferredoxin (R07525, EC 1.14.15.9). Catalysed by spheroidene monooxygenase: crtA.
- 2-Ketospirilloxanthin <=> 2,2'-Diketospirilloxanthin. 2-Ketospirilloxanthin + 2 Oxygen + 4 Reduced ferredoxin + 4 H+ <=> 2,2'-Diketospirilloxanthin + 3 H2O + 4 Oxidized ferredoxin (R07526, EC 1.14.15.9). Catalysed by spheroidene monooxygenase: crtA.
- L-Homoserine <=> O-Succinyl-L-homoserine. Succinyl-CoA + L-Homoserine <=> CoA + O-Succinyl-L-homoserine (R01777, EC 2.3.1.46). Catalysed by homoserine O-succinyltransferase/O-acetyltransferase: metA (Dshi_1593).
- O-Succinyl-L-homoserine <=> Succinate + L-Cystathionine. O-Succinyl-L-homoserine + L-Cysteine <=> L-Cystathionine + Succinate (R03260, EC 2.5.1.48). Catalysed by cystathionine gamma-synthase: metB1 (Dshi_1002).
- Succinate <=> Succinyl-CoA. ATP + Succinate + CoA <=> ADP + Orthophosphate + Succinyl-CoA (R00405, EC 6.2.1.5). Catalysed by succinyl-CoA synthetase alpha subunit: sucD1 (Dshi_2882); succinyl-CoA synthetase beta subunit: sucC1 (Dshi_2878).
- Succinate <=> Fumarate. Quinone + Succinate <=> Hydroquinone + Fumarate (R02164, EC 1.3.5.1). Catalysed by succinate dehydrogenase flavoprotein subunit: sdhA (Dshi_2865); succinate dehydrogenase iron-sulfur subunit: sdhB (Dshi_2861); succinate dehydrogenase cytochrome b subunit: Dshi_2867; succinate dehydrogenase membrane anchor subunit: Dshi_2866.
- L-Threonine <=> Glycine. L-Threonine <=> Glycine + Acetaldehyde (R00751, EC 4.1.2.48). Catalysed by threonine aldolase: Dshi_2144.
- L-Threonine <=> 2-Oxobutanoate. L-Threonine <=> 2-Oxobutanoate + Ammonia (R00996, EC 4.3.1.19). Catalysed by threonine dehydratase: Dshi_0888, Dshi_2702, ilvA.
- Chlorobactene <=> Hydroxychlorobactene. Chlorobactene + H2O <=> Hydroxychlorobactene (R07543, EC 4.2.1.131). Catalysed by carotenoid 1,2-hydratase: crtC.
- Penicillin <=> 6-Aminopenicillanate. Penicillin + H2O <=> Carboxylate + 6-Aminopenicillanate (R02170, EC 3.5.1.11). Catalysed by penicillin G amidase: Dshi_1565.
- Fe-coproporphyrin III <=> Coproporphyrin III. Fe-coproporphyrin III + 2 H+ <=> Coproporphyrin III + Fe2+ (R11329, EC 4.99.1.9). Catalysed by protoporphyrin/coproporphyrin ferrochelatase: hemH.
- Aminofructose 6-phosphate <=> Iminoerythrose 4-phosphate. Aminofructose 6-phosphate + D-Ribose 5-phosphate <=> Iminoerythrose 4-phosphate + Sedoheptulose 7-phosphate (R06590, EC 2.2.1.1). Catalysed by transketolase: tktA.
- AMP <=> ADP. ATP + AMP <=> 2 ADP (R00127, EC 2.7.4.3). Catalysed by adenylate kinase: adk2 (Dshi_0306), adk1 (Dshi_3554).
- IMP <=> 1-(5'-Phosphoribosyl)-5-formamido-4-imidazolecarboxamide. IMP + H2O <=> 1-(5'-Phosphoribosyl)-5-formamido-4-imidazolecarboxamide (R01127, EC 3.5.4.10). Catalysed by phosphoribosylaminoimidazolecarboxamide formyltransferase / IMP cyclohydrolase: purH (Dshi_0358).
- IMP <=> Xanthosine 5'-phosphate. IMP + NAD+ + H2O <=> Xanthosine 5'-phosphate + NADH + H+ (R01130, EC 1.1.1.205). Catalysed by IMP dehydrogenase: guaB (Dshi_1646).
- Xanthosine 5'-phosphate <=> Xanthine. Xanthosine 5'-phosphate + Diphosphate <=> Xanthine + 5-Phospho-alpha-D-ribose 1-diphosphate (R02142, EC 2.4.2.22, 2.4.2.8). Catalysed by hypoxanthine phosphoribosyltransferase: hpt (Dshi_1581); xanthine phosphoribosyltransferase: gpt (Dshi_1793).
- Xanthosine 5'-phosphate <=> Xanthosine. Xanthosine 5'-phosphate + H2O <=> Xanthosine + Orthophosphate (R02719, EC 3.1.3.5). Catalysed by 5'/3'-nucleotidase: surE (Dshi_2136); 5'-nucleotidase / UDP-sugar diphosphatase: Dshi_0849.
- Xanthosine <=> Xanthine. Xanthosine + Orthophosphate <=> Xanthine + alpha-D-Ribose 1-phosphate (R02297, EC 2.4.2.1). Catalysed by purine-nucleoside phosphorylase: deoD (Dshi_2858).
- Sulfate <=> Adenylyl sulfate. ATP + Sulfate <=> Diphosphate + Adenylyl sulfate (R00529, EC 2.7.7.4). Catalysed by sulfate adenylyltransferase: Dshi_2656.
- Ethanol <=> Acetaldehyde. Ethanol + NAD+ <=> Acetaldehyde + NADH + H+ (R00754, EC 1.1.1.1). Catalysed by alcohol dehydrogenase: Dshi_1078; S-(hydroxymethyl)glutathione dehydrogenase / alcohol dehydrogenase: adhI (Dshi_0103), Dshi_0473; alcohol dehydrogenase, propanol-preferring: adhA (Dshi_0931).
- 5-Phosphoribosylamine <=> 5-Phospho-alpha-D-ribose 1-diphosphate. 5-Phosphoribosylamine + Diphosphate + L-Glutamate <=> L-Glutamine + 5-Phospho-alpha-D-ribose 1-diphosphate + H2O (R01072, EC 2.4.2.14). Catalysed by amidophosphoribosyltransferase: purF (Dshi_2132).
- L-Leucine <=> 4-Methyl-2-oxopentanoate. L-Leucine + 2-Oxoglutarate <=> 4-Methyl-2-oxopentanoate + L-Glutamate (R01090, EC 2.6.1.42). Catalysed by branched-chain amino acid aminotransferase: Dshi_2837, ilvE, Dshi_4206.
- Butanoyl-CoA <=> Crotonoyl-CoA. Butanoyl-CoA + FAD <=> FADH2 + Crotonoyl-CoA (R01175, EC 1.3.8.7). Catalysed by acyl-CoA dehydrogenase: Dshi_1004, Dshi_1058.
- alpha-D-Glucose <=> beta-D-Glucose (R01602, EC 5.1.3.3). Catalysed by aldose 1-epimerase: mro (Dshi_2683).
- beta-D-Glucose <=> beta-D-Glucose 6-phosphate. ATP + beta-D-Glucose <=> ADP + beta-D-Glucose 6-phosphate (R01600, EC 2.7.1.2). Catalysed by glucokinase: glk.
- Apo-[acyl-carrier protein] <=> Acyl-carrier protein. CoA + Apo-[acyl-carrier protein] <=> Adenosine 3',5'-bisphosphate + Acyl-carrier protein (R01625, EC 2.7.8.7). Catalysed by holo-[acyl-carrier protein] synthase: acpS (Dshi_0198).
- alpha-D-Glucose <=> alpha-D-Glucose 6-phosphate. ATP + alpha-D-Glucose <=> ADP + alpha-D-Glucose 6-phosphate (R01786, EC 2.7.1.2). Catalysed by glucokinase: glk.
- (S)-3-Hydroxybutanoyl-CoA <=> Acetoacetyl-CoA. (S)-3-Hydroxybutanoyl-CoA + NAD+ <=> Acetoacetyl-CoA + NADH + H+ (R01975, EC 1.1.1.35). Catalysed by 3-hydroxyacyl-CoA dehydrogenase / enoyl-CoA hydratase / 3-hydroxybutyryl-CoA epimerase: fadJ (Dshi_0835).
- N-Acetylornithine <=> N-Acetyl-L-glutamate 5-semialdehyde. N-Acetylornithine + 2-Oxoglutarate <=> N-Acetyl-L-glutamate 5-semialdehyde + L-Glutamate (R02283, EC 2.6.1.11). Catalysed by acetylornithine/N-succinyldiaminopimelate aminotransferase: argD (Dshi_0798).
- Prunasin <=> Mandelonitrile. Prunasin + H2O <=> Mandelonitrile + D-Glucose (R02558, EC 3.2.1.21). Catalysed by beta-glucosidase: bglA.
- (R,R)-Butane-2,3-diol <=> (R)-Acetoin. (R,R)-Butane-2,3-diol + NAD+ <=> (R)-Acetoin + NADH + H+ (R02946, EC 1.1.1.4). Catalysed by (R,R)-butanediol dehydrogenase / meso-butanediol dehydrogenase / diacetyl reductase: Dshi_4159; meso-butanediol dehydrogenase / (S,S)-butanediol dehydrogenase / diacetyl reductase: Dshi_4158.
- Prunasin <=> Amygdalin. Prunasin + D-Glucose <=> Amygdalin + H2O (R02985, EC 3.2.1.21). Catalysed by beta-glucosidase: bglA.
- (S)-3-Hydroxybutanoyl-CoA <=> Crotonoyl-CoA. (S)-3-Hydroxybutanoyl-CoA <=> Crotonoyl-CoA + H2O (R03026, EC 4.2.1.150, 4.2.1.17). Catalysed by short-chain-enoyl-CoA hydratase: Dshi_3370; 3-hydroxyacyl-CoA dehydrogenase / enoyl-CoA hydratase / 3-hydroxybutyryl-CoA epimerase: fadJ.
- (S)-2-Methylbutanoyl-CoA <=> 2-Methylbut-2-enoyl-CoA. (S)-2-Methylbutanoyl-CoA + Acceptor <=> 2-Methylbut-2-enoyl-CoA + Reduced acceptor (R03172, EC 1.3.8.7). Catalysed by acyl-CoA dehydrogenase: Dshi_1004, Dshi_1058.
- (S,S)-Butane-2,3-diol <=> (S)-Acetoin. (S,S)-Butane-2,3-diol + NAD+ <=> (S)-Acetoin + NADH + H+ (R03707, EC 1.1.1.76). Catalysed by meso-butanediol dehydrogenase / (S,S)-butanediol dehydrogenase / diacetyl reductase: Dshi_4158; meso-butanediol dehydrogenase / (S,S)-butanediol dehydrogenase / diacetyl reductase: fabG2.
- 5-Phosphoribosylamine <=> 5'-Phosphoribosylglycinamide. ATP + 5-Phosphoribosylamine + Glycine <=> ADP + Orthophosphate + 5'-Phosphoribosylglycinamide (R04144, EC 6.3.4.13). Catalysed by phosphoribosylamine---glycine ligase: purD (Dshi_2728).
- 5'-Phosphoribosylglycinamide <=> 5'-Phosphoribosyl-N-formylglycinamide. 10-Formyltetrahydrofolate + 5'-Phosphoribosylglycinamide <=> Tetrahydrofolate + 5'-Phosphoribosyl-N-formylglycinamide (R04325, EC 2.1.2.2). Catalysed by phosphoribosylglycinamide formyltransferase 1: purN (Dshi_1888).
- 5'-Phosphoribosyl-N-formylglycinamide <=> 2-(Formamido)-N1-(5'-phosphoribosyl)acetamidine. ATP + 5'-Phosphoribosyl-N-formylglycinamide + L-Glutamine + H2O <=> ADP + Orthophosphate + 2-(Formamido)-N1-(5'-phosphoribosyl)acetamidine + L-Glutamate (R04463, EC 6.3.5.3). Catalysed by phosphoribosylformylglycinamidine synthase subunit PurS: purS (Dshi_1077); phosphoribosylformylglycinamidine synthase subunit PurQ / glutaminase: purQ; phosphoribosylformylglycinamidine synthase subunit PurL: purL (Dshi_1713).
- 2-(Formamido)-N1-(5'-phosphoribosyl)acetamidine <=> Aminoimidazole ribotide. ATP + 2-(Formamido)-N1-(5'-phosphoribosyl)acetamidine <=> ADP + Orthophosphate + Aminoimidazole ribotide (R04208, EC 6.3.3.1). Catalysed by phosphoribosylformylglycinamidine cyclo-ligase: purM (Dshi_1889).
- Aminoimidazole ribotide <=> 5-Carboxyamino-1-(5-phospho-D-ribosyl)imidazole. ATP + Aminoimidazole ribotide + HCO3- <=> ADP + Orthophosphate + 5-Carboxyamino-1-(5-phospho-D-ribosyl)imidazole (R07404, EC 6.3.4.18). Catalysed by 5-(carboxyamino)imidazole ribonucleotide synthase: purK (Dshi_0680).
- 5-Carboxyamino-1-(5-phospho-D-ribosyl)imidazole <=> 1-(5-Phospho-D-ribosyl)-5-amino-4-imidazolecarboxylate (R07405, EC 5.4.99.18). Catalysed by 5-(carboxyamino)imidazole ribonucleotide mutase: purE (Dshi_0681).
- 1-(5-Phospho-D-ribosyl)-5-amino-4-imidazolecarboxylate <=> 1-(5'-Phosphoribosyl)-5-amino-4-(N-succinocarboxamide)-imidazole. ATP + 1-(5-Phospho-D-ribosyl)-5-amino-4-imidazolecarboxylate + L-Aspartate <=> ADP + Orthophosphate + 1-(5'-Phosphoribosyl)-5-amino-4-(N-succinocarboxamide)-imidazole (R04591, EC 6.3.2.6). Catalysed by phosphoribosylaminoimidazole-succinocarboxamide synthase: purC (Dshi_1076).
- 1-(5'-Phosphoribosyl)-5-amino-4-(N-succinocarboxamide)-imidazole <=> 1-(5'-Phosphoribosyl)-5-amino-4-imidazolecarboxamide. 1-(5'-Phosphoribosyl)-5-amino-4-(N-succinocarboxamide)-imidazole <=> Fumarate + 1-(5'-Phosphoribosyl)-5-amino-4-imidazolecarboxamide (R04559, EC 4.3.2.2). Catalysed by adenylosuccinate lyase: purB (Dshi_1842).
- 1-(5'-Phosphoribosyl)-5-amino-4-imidazolecarboxamide <=> 1-(5'-Phosphoribosyl)-5-formamido-4-imidazolecarboxamide. 10-Formyltetrahydrofolate + 1-(5'-Phosphoribosyl)-5-amino-4-imidazolecarboxamide <=> Tetrahydrofolate + 1-(5'-Phosphoribosyl)-5-formamido-4-imidazolecarboxamide (R04560, EC 2.1.2.3). Catalysed by phosphoribosylaminoimidazolecarboxamide formyltransferase / IMP cyclohydrolase: purH.
- (2S,3S)-3-Hydroxy-2-methylbutanoyl-CoA <=> 2-Methylacetoacetyl-CoA. (2S,3S)-3-Hydroxy-2-methylbutanoyl-CoA + NAD+ <=> 2-Methylacetoacetyl-CoA + NADH + H+ (R04203, EC 1.1.1.35). Catalysed by 3-hydroxyacyl-CoA dehydrogenase / enoyl-CoA hydratase / 3-hydroxybutyryl-CoA epimerase: fadJ.
- (2S,3S)-3-Hydroxy-2-methylbutanoyl-CoA <=> 2-Methylbut-2-enoyl-CoA. (2S,3S)-3-Hydroxy-2-methylbutanoyl-CoA <=> 2-Methylbut-2-enoyl-CoA + H2O (R04204, EC 4.2.1.17). Catalysed by 3-hydroxyacyl-CoA dehydrogenase / enoyl-CoA hydratase / 3-hydroxybutyryl-CoA epimerase: fadJ.
- 2-Octaprenyl-6-methoxy-1,4-benzoquinone <=> 2-Octaprenyl-3-methyl-6-methoxy-1,4-benzoquinone. 2-Octaprenyl-6-methoxy-1,4-benzoquinone + S-Adenosyl-L-methionine <=> 2-Octaprenyl-3-methyl-6-methoxy-1,4-benzoquinone + S-Adenosyl-L-homocysteine (R04990). Catalysed by demethylmenaquinone methyltransferase / 2-methoxy-6-polyprenyl-1,4-benzoquinol methylase: ubiE.
- Ethanol <=> Acetaldehyde. Ethanol + 2 Ferricytochrome c <=> 2 Ferrocytochrome c + Acetaldehyde + 2 H+ (R05198, EC 1.1.2.8). Catalysed by alcohol dehydrogenase (cytochrome c): exaA (Dshi_2673).
- 2-Octaprenyl-3-methyl-5-hydroxy-6-methoxy-1,4-benzoquinone <=> Ubiquinone-8. 2-Octaprenyl-3-methyl-5-hydroxy-6-methoxy-1,4-benzoquinone + S-Adenosyl-L-methionine <=> Ubiquinone-8 + S-Adenosyl-L-homocysteine (R05614, EC 2.1.1.64). Catalysed by 2-polyprenyl-6-hydroxyphenyl methylase / 3-demethylubiquinone-9 3-methyltransferase: ubiG2, ubiG1.
- Chlorophyllide <=> Protochlorophyllide. Chlorophyllide + NADP+ <=> Protochlorophyllide + NADPH + H+ (R03845, EC 1.3.1.33). Catalysed by protochlorophyllide reductase: Dshi_4160.
- Protochlorophyllide <=> Divinylprotochlorophyllide. Divinylprotochlorophyllide + 2 H+ <=> Protochlorophyllide (R06271). Catalysed by divinyl protochlorophyllide a 8-vinyl-reductase: Dshi_2636.
- Chlorophyllide <=> Protochlorophyllide. Chlorophyllide + Oxidized ferredoxin + 2 ADP + 2 Orthophosphate <=> Protochlorophyllide + Reduced ferredoxin + 2 ATP + 2 H2O (R06282, EC 1.3.7.7). Catalysed by light-independent protochlorophyllide reductase subunit L: bchL (Dshi_3537); light-independent protochlorophyllide reductase subunit N: bchN (Dshi_3534); light-independent protochlorophyllide reductase subunit B: bchB (Dshi_3535).
- Chlorophyllide <=> Chlorophyll a. Chlorophyllide + Phytyl diphosphate <=> Chlorophyll a + Diphosphate (R06284, EC 2.5.1.62). Catalysed by chlorophyll/bacteriochlorophyll a synthase: bchG (Dshi_3530).
- Chlorophyllide b <=> Chlorophyll b. Chlorophyllide b + Phytyl diphosphate <=> Chlorophyll b + Diphosphate (R09067, EC 2.5.1.62). Catalysed by chlorophyll/bacteriochlorophyll a synthase: bchG.
- Chlorophyllide <=> 3-Vinylbacteriochlorophyllide a. Chlorophyllide + 2 Reduced ferredoxin + ATP + H2O + 2 H+ <=> 3-Vinylbacteriochlorophyllide a + 2 Oxidized ferredoxin + ADP + Orthophosphate (R09053, EC 1.3.7.15). Catalysed by 3,8-divinyl chlorophyllide a/chlorophyllide a reductase subunit X: bchX (Dshi_3517); 3,8-divinyl chlorophyllide a/chlorophyllide a reductase subunit Y: bchY (Dshi_3518); 3,8-divinyl chlorophyllide a/chlorophyllide a reductase subunit Z: bchZ (Dshi_3519).
- 3-Vinylbacteriochlorophyllide a <=> 3-Hydroxyethylbacteriochlorophyllide a. 3-Vinylbacteriochlorophyllide a + H2O <=> 3-Hydroxyethylbacteriochlorophyllide a (R09054, EC 4.2.1.165). Catalysed by 3-vinyl bacteriochlorophyllide hydratase: bchF (Dshi_3533).
- 3-Hydroxyethylbacteriochlorophyllide a <=> Bacteriochlorophyllide a. 3-Hydroxyethylbacteriochlorophyllide a + NAD+ <=> Bacteriochlorophyllide a + NADH + H+ (R09055, EC 1.1.1.396). Catalysed by bacteriochlorophyllide a dehydrogenase: bchC (Dshi_3516).
- Bacteriochlorophyllide a <=> Geranylgeranyl bacteriochlorophyllide a. Geranylgeranyl diphosphate + Bacteriochlorophyllide a <=> Geranylgeranyl bacteriochlorophyllide a + Diphosphate (R11514, EC 2.5.1.133). Catalysed by chlorophyll/bacteriochlorophyll a synthase: bchG.
- Chlorophyllide <=> 3-Hydroxyethylchlorophyllide a. Chlorophyllide + H2O <=> 3-Hydroxyethylchlorophyllide a (R09059, EC 4.2.1.165). Catalysed by 3-vinyl bacteriochlorophyllide hydratase: bchF.
- 3-Hydroxyethylchlorophyllide a <=> 3-Hydroxyethylbacteriochlorophyllide a. 3-Hydroxyethylchlorophyllide a + 2 Reduced ferredoxin + ATP + H2O + 2 H+ <=> 3-Hydroxyethylbacteriochlorophyllide a + 2 Oxidized ferredoxin + ADP + Orthophosphate (R09060, EC 1.3.7.15). Catalysed by 3,8-divinyl chlorophyllide a/chlorophyllide a reductase subunit X: bchX; 3,8-divinyl chlorophyllide a/chlorophyllide a reductase subunit Y: bchY; 3,8-divinyl chlorophyllide a/chlorophyllide a reductase subunit Z: bchZ.
- Divinyl chlorophyllide a <=> Divinylprotochlorophyllide. Divinyl chlorophyllide a + NADP+ <=> Divinylprotochlorophyllide + NADPH + H+ (R06286, EC 1.3.1.33). Catalysed by protochlorophyllide reductase: Dshi_4160.
- meso-2,3-Butanediol <=> (S)-Acetoin. meso-2,3-Butanediol + NAD+ <=> (S)-Acetoin + NADH + H+ (R10504, EC 1.1.1.-). Catalysed by (R,R)-butanediol dehydrogenase / meso-butanediol dehydrogenase / diacetyl reductase: Dshi_4159.
- meso-2,3-Butanediol <=> (R)-Acetoin. meso-2,3-Butanediol + NAD+ <=> (R)-Acetoin + NADH + H+ (R10505, EC 1.1.1.-). Catalysed by meso-butanediol dehydrogenase / (S,S)-butanediol dehydrogenase / diacetyl reductase: Dshi_4158; meso-butanediol dehydrogenase / (S,S)-butanediol dehydrogenase / diacetyl reductase: fabG2.
- Bacteriochlorophyll a <=> Geranylgeranyl bacteriochlorophyllide a. Bacteriochlorophyll a + 3 NADP+ <=> Geranylgeranyl bacteriochlorophyllide a + 3 NADPH + 3 H+ (R11226, EC 1.3.1.111). Catalysed by geranylgeranyl diphosphate/geranylgeranyl-bacteriochlorophyllide a reductase: bchP.
- Dihydro-heme d1 <=> Heme d1. Dihydro-heme d1 + Acceptor <=> Heme d1 + Reduced acceptor (R12698). Catalysed by dihydro-heme d1 dehydrogenase: nirN (Dshi_3172).
- UDP-glucose <=> D-Glucose 1-phosphate. UTP + D-Glucose 1-phosphate <=> Diphosphate + UDP-glucose (R00289, EC 2.7.7.9). Catalysed by UTP--glucose-1-phosphate uridylyltransferase: galU (Dshi_3577).
- D-Fructose <=> D-Fructose 6-phosphate. ATP + D-Fructose <=> ADP + D-Fructose 6-phosphate (R00760, EC 2.7.1.4). Catalysed by fructokinase: Dshi_2797.
- Sucrose <=> D-Fructose. Sucrose + H2O <=> D-Fructose + D-Glucose (R00801, EC 3.2.1.20). Catalysed by alpha-glucosidase: Dshi_1649, Dshi_3898.
- (S)-3-Methyl-2-oxopentanoic acid + Enzyme N6-(lipoyl)lysine <=> [Dihydrolipoyllysine-residue (2-methylpropanoyl)transferase] S-(2-methylbutanoyl)dihydrolipoyllysine + CO2 (R04225, EC 1.2.4.4). Catalysed by 2-oxoisovalerate dehydrogenase E1 component: Dshi_2566.
- Prephytoene diphosphate <=> all-trans-Phytoene + Diphosphate (R07270, EC 2.5.1.32). Catalysed by 15-cis-phytoene synthase: Dshi_1695, crtB.
- Enzyme N6-(dihydrolipoyl)lysine + NAD+ <=> Enzyme N6-(lipoyl)lysine + NADH + H+ (R07618, EC 1.8.1.4). Catalysed by dihydrolipoyl dehydrogenase: lpdV, lpdA, lpd.

[Other genes on the map]
- hss (Dshi_2947): homospermidine synthase [K00808; EC 2.5.1.44]
- Dshi_2401: pyruvate, phosphate dikinase [K01006; EC 2.7.9.1]
- plsX (Dshi_1719): fatty acid/phospholipid synthesis protein [K03621; EC 2.3.1.274]
- Dshi_2002: hypothetical protein [K21162]

[Modules complete in this genome]
- Valine/isoleucine biosynthesis, pyruvate => valine / 2-oxobutanoate => isoleucine (M00019)
- Cysteine biosynthesis, serine => cysteine (M00021)
- Shikimate pathway, phosphoenolpyruvate + erythrose-4P => chorismate (M00022)
- Tryptophan biosynthesis, chorismate => tryptophan (M00023)
- Phenylalanine biosynthesis, chorismate => phenylpyruvate => phenylalanine (M00024)
- C10-C20 isoprenoid biosynthesis, bacteria (M00364)
- Tyrosine biosynthesis, chorismate => arogenate => tyrosine (M00040)
- C5 isoprenoid biosynthesis, non-mevalonate pathway (M00096)
- Lycopene biosynthesis, geranylgeranyl-PP => lycopene (M00097)
- Leucine biosynthesis, 2-oxoisovalerate => 2-oxoisocaproate (M00432)
- dTDP-L-Rha biosynthesis, Glc-1P => dTDP-L-Rha (M00793)
- Spirilloxanthin biosynthesis, bacteria, lycopene => spirilloxanthin (M01039)
